One subsystem of Model Exported from COBRA Toolbox (emilpaulitz/PCM), a genome-scale metabolic model of an organism or community that the file does not name: 8 reactions and 48 genes.

reaction | equation | compartment | EC | gene rule | PMID
indole-3-acetaldehyde:NAD+ oxidoreductase | H2O, water + NAD+ + Indole-3-acetaldehyde => NADH + H+, proton + Indole-3-acetate | chloroplast | 1.2.1.3 | KIW84_071226 | -
2-oxoadipate dehydrogenase complex | NAD+ + CoA + 3 H+, proton + 2-Oxoadipate => NADH + CO2, carbon dioxide + Glutaryl-CoA | chloroplast | 1.2.1.- | lcl_JAMSHJ010000001.1_prot_KAI5440765.1_441 or lcl_JAMSHJ010000002.1_prot_KAI5435425.1_2920 or lcl_JAMSHJ010000003.1_prot_KAI5425601.1_1991 or lcl_JAMSHJ010000003.1_prot_KAI5427879.1_4269 or lcl_JAMSHJ010000003.1_prot_KAI5427880.1_4270 or lcl_JAMSHJ010000004.1_prot_KAI5416900.1_2576 or lcl_JAMSHJ010000005.1_prot_KAI5402625.1_418 or lcl_JAMSHJ010000005.1_prot_KAI5402626.1_420 | -
acetyl-CoA:acetyl-CoA C-acetyltransferase | 2 [FA0705] CoA 2:0 [Acetyl coenzyme A] + 4 H+, proton <=> CoA + Acetoacetyl-CoA | chloroplast | 2.3.1.16, 2.3.1.9 | lcl_JAMSHJ010000002.1_prot_KAI5432613.1_108 | -
indole-3-acetamide amidohydrolase | H2O, water + H+, proton + (Indol-3-yl)acetamide => Ammonia + Indole-3-acetate | chloroplast | 3.5.1.4 | GRMZM2G022192_T01.CDS or GRMZM5G819320_T01.CDS or GRMZM2G022192_T03.CDS or GRMZM5G819320_T02.CDS or GRMZM2G022192_T02.CDS or GRMZM2G443495_T02.CDS or GRMZM2G053466_T07.CDS or GRMZM2G169087_T01.CDS or GRMZM2G117614_T01.CDS or GRMZM2G053466_T08.CDS or GRMZM2G117614_T04.CDS or GRMZM2G111309_T01.CDS or GRMZM2G053466_T04.CDS or GRMZM2G443495_T04.CDS or GRMZM2G443495_T05.CDS or GRMZM2G159542_T02.CDS or GRMZM2G117614_T03.CDS or GRMZM2G443495_T01.CDS or GRMZM2G053466_T03.CDS or GRMZM2G159542_T01.CDS or GRMZM2G053466_T01.CDS or GRMZM2G053466_T02.CDS or GRMZM2G103825_T01.CDS or GRMZM2G023023_T01.CDS or GRMZM2G053466_T06.CDS or GRMZM2G443495_T03.CDS or GRMZM2G117614_T02.CDS or GRMZM2G053466_T05.CDS | -
5-hydroxyindoleacetaldehyde:NAD+ oxidoreductase | H2O, water + NAD+ + 5-Hydroxyindoleacetaldehyde => NADH + H+, proton + 5-Hydroxyindoleacetate | chloroplast | 1.2.1.3 | KIW84_071226 | -
serotonin O-methyltransferase | Serotonin + 5-Methyltetrahydrofolate => 2 H+, proton + 5,6,7,8-Tetrahydrofolate + 5-Methoxytryptamine | chloroplast | 2.1.1.- | lcl_JAMSHJ010000005.1_prot_KAI5406887.1_4680 or lcl_JAMSHJ010000006.1_prot_KAI5397780.1_5133 | -
rxn01931 | 3-Hydroxyanthranilate => CO2, carbon dioxide + 2-Aminophenol | chloroplast | 4.1.1.- | lcl_JAMSHJ010000001.1_prot_KAI5448375.1_8052 or lcl_JAMSHJ010000001.1_prot_KAI5448376.1_8051 or lcl_JAMSHJ010000002.1_prot_KAI5436181.1_3676 or lcl_JAMSHJ010000002.1_prot_KAI5438038.1_5533 or lcl_JAMSHJ010000003.1_prot_KAI5430483.1_6873 or lcl_JAMSHJ010000004.1_prot_KAI5421743.1_7419 or lcl_JAMSHJ010000004.1_prot_KAI5421757.1_7433 or rbcL_GeneID:9073048_ribulose | -
5-hydroxyindoleacetaldehyde:oxygen oxidoreductase | H2O, water + O2, oxygen + 5-Hydroxyindoleacetaldehyde => Hydrogen peroxide + 5-Hydroxyindoleacetate | chloroplast | 1.2.3.1 | unknown gene | -

Subsystem: Tryptophan metabolism